AGORA2 Enterococcus faecium VAN 327: Methionine and cysteine metabolism
Organism: Enterococcus faecium VAN 327
12 reactions and 20 genes.

1. S-adenosylhomocysteine nucleosidase reversible, EC 3.2.2.9
   S-Adenosyl-L-homocysteine + H2O <-> Adenine + S-Ribosyl-L-homocysteine  (cytosol)
   Genes: WQ1_RS05840 and WQ1_RS05840

2. S-ribosylhomocysteine cleavage enzyme, EC 4.4.1.21
   S-Ribosyl-L-homocysteine -> 4,5-dihydroxy-2,3-pentanedione + L-homocysteine  (cytosol)
   Genes: WQ1_RS05505 or WQ1_RS04735

3. Cystathionine Beta-Synthase, EC 4.2.1.22
   L-homocysteine + L-serine -> L-cystathionine + H2O  (cytosol)
   Genes: 1169279.3.1205_5.peg or 1169279.3.453_8.peg

4. Cystathionine G-Lyase, EC 4.4.1.1
   L-cystathionine + H2O -> 2-Oxobutanoate + L-cysteine + Ammonium  (cytosol)
   Genes: WQ1_RS05510

5. Cysteine Desulfhydrase, EC 4.4.1.1
   L-cysteine + H2O -> Hydrogen sulfide + Ammonium + Pyruvate  (cytosol)
   Genes: WQ1_RS05510 or WQ1_RS14110

6. cysteine synthase, EC 2.5.1.47
   O-Acetyl-L-serine + Hydrogen sulfide -> Acetate + L-cysteine + H+  (cytosol)
   Genes: 1169279.3.1205_5.peg or 1169279.3.453_8.peg

7. cysteine synthase (Thiosulfate), EC 2.5.1.47
   O-Acetyl-L-serine + Reduced thioredoxin + thiosulfate(2-) <-> Acetate + L-cysteine + H+ + Sulfite + Oxidized thioredoxin  (cytosol)
   Genes: WQ1_RS09120

8. L-methionine-S-oxide reductase, reversible, EC 1.8.4.13, 1.8.4.14
   L-Methionine Sulfoxide + Reduced thioredoxin <-> H2O + L-methionine + Oxidized thioredoxin  (cytosol)
   Genes: WQ1_RS08215 or WQ1_RS12400 or WQ1_RS15230 or WQ1_RS04785

9. Methionine Adenosyltransferase, EC 2.5.1.6
   ATP + H2O + L-methionine -> S-Adenosyl-L-methionine + phosphate + Diphosphate  (cytosol)
   Genes: WQ1_RS14220

10. 5 methyltetrahydropteroyltriglutamate homocysteine S methyltransferase, EC 2.1.1.14
   5 Methyltetrahydropteroyltri L glutamate + L-homocysteine -> L-methionine + Tetrahydropteroyltri L glutamate  (cytosol)
   Genes: 1169279.3.1548_20.peg or 1169279.3.288_20.peg or 1169279.3.676_20.peg

11. Serine acetyltransferase (EC 2.3.1.30)
   Acetyl-CoA + L-serine -> O-Acetyl-L-serine + CoA  (cytosol)
   Genes: 1169279.3.2637_1.peg or 1169279.3.460_3.peg

12. L-Serine Ammonia-Lyase Ec:4.3.1.17
   L-serine -> Ammonium + Pyruvate  (cytosol)
   Genes: WQ1_RS13120 and WQ1_RS13115